Phenylalanine, tyrosine and tryptophan biosynthesis in Halobacterium salinarum NRC-1
Subsystem of No description (dengxiao01/model_contorl), a genome-scale metabolic model of Halobacterium salinarum NRC-1. It holds 4 reactions and 4 genes.
The model file names no subsystems; reactions are grouped by the subsystem or pathway that their identifiers have in BiGG, VMH, KEGG or MetaCyc, so a group may be only a fragment of its pathway.

- 1-(2-carboxyphenylamino)-1-deoxy-D-ribulose 5-phosphate <-> N-(5-phospho-beta-D-ribosyl)anthranilate in the generic compartment 1. mnxr103156 (EC 5.3.1.24), encoded by trpF;VNG_1648G.
- 3-phosphoshikimate + phosphoenolpyruvate <-> 5-O-(1-carboxyvinyl)-3-phosphoshikimate + phosphate in the generic compartment 1. mnxr103226 (EC 2.5.1.19), encoded by aroA;psc;VNG_1232G.
- 1-deoxy-D-threo-hexo-2,5-diulose 6-phosphate + L-aspartate 4-semialdehyde <-> 2-amino-2,3,7-trideoxy-D-lyxo-hept-6-ulosonate + 2,3-dioxopropyl phosphate in the generic compartment 1. mnxr112101 (EC 2.2.1.-, 2.2.1.10, 4.1.2.-), encoded by aroA';VNG_0309C.
- NADH + H(+) + NH4(+) + 3-dehydroquinate <-> 2-amino-2,3,7-trideoxy-D-lyxo-hept-6-ulosonate + NAD(+) + H2O in the generic compartment 1. mnxr112102 (EC 1.4.1.-, 1.4.1.24), encoded by aroB';VNG_0310C.

Genes: trpF;VNG_1648G, aroA;psc;VNG_1232G, aroA';VNG_0309C, aroB';VNG_0310C